One subsystem of 2702.94 (emmamglass/bacterialvaginosis_interactions), a genome-scale metabolic model of Gardnerella vaginalis: 5 reactions and 7 genes.
The model file names no subsystems; reactions are grouped by the subsystem or pathway that their identifiers have in BiGG, VMH, KEGG or MetaCyc, so a group may be only a fragment of its pathway.
Gene identifiers with a prefix, such as gvg:HMPREF0421_20841, appear to be sequence matches in KEGG and can belong to other species.

- 3,4-Dihydroxymandelaldehyde + NADH + H+ <-> 3,4-Dihydroxyphenylethyleneglycol + NAD in the cytosol. 3,4-Dihydroxyphenylglycolaldehyde Reductase (EC 1.1.1.1), encoded by gvg:HMPREF0421_20841 or sij:SCIP_0189 or std:SPPN_10495 or mdx:BTO20_12475.
- p-hydroxyphenylpyruvate -> 4-Hydroxy-enol-phenylpyruvate in the cytosol. 3-(4-Hydroxyphenyl)pyruvate keto-enol-isomerase (EC 5.3.2.1), encoded by tki:TKV_c07050.
- 5-Carboxy-2-oxohept-3-enedioate + H+ -> 2-Hydroxyhepta-2,4-dienedioate + CO2 in the cytosol. 5-Oxopent-3-ene-1,2,5-tricarboxylate carboxy-lyase (EC 4.1.1.68), encoded by aac:Aaci_0337.
- 2-Oxohept-3-enedioate <-> 2-Hydroxyhepta-2,4-dienedioate in the cytosol. rxn02885 (EC 5.3.2.M1, 5.3.3.-), encoded by aac:Aaci_0337.
- L-Dopa + O2 -> 4-(L-Alanin-3-yl)-2-hydroxy-cis,cis-muconate 6-semialdehyde + H+ in the cytosol. 3,4-Dihydroxy-L-Phenylalanine:Oxygen 4,5-Oxidoreductase (Recyclizing) (EC 1.13.11.-, 1.13.11.29), encoded by mtv:RVBD_0781.

Subsystem: Tyrosine metabolism